One subsystem of MIT1002_union_SEED_model (C-CoMP-STC/GEM-mit1002), a genome-scale metabolic model of Alteromonas macleodii: 8 reactions and 9 genes.
The model file names no subsystems; reactions are grouped by the subsystem or pathway that their identifiers have in BiGG, VMH, KEGG or MetaCyc, so a group may be only a fragment of its pathway.

reaction | equation | compartment | EC | gene rule | PMID
gamma-Glutamyl-beta-aminopropiononitrile amidohydrolase | L-Glutamate + 3-Aminopropiononitrile <-> H2O + gamma-Glutamyl-3-aminopropiononitrile | cytosol_0 | 2.3.2.2 | MIT1002_00538 or MIT1002_00419 or MIT1002_02259 | -
Prunasin beta D glucohydrolase | H2O + (R)-Prunasin <-> D-Glucose + Mandelonitrile | cytosol_0 | 3.2.1.118 | MIT1002_03840 | -
amygdalin beta-glucosidase | D-Glucose + (R)-Prunasin <-> H2O + (R)-Amygdalin | cytosol_0 | 3.2.1.117 | MIT1002_03840 | -
Mandelonitrile benzaldehyde lyase cyanide forming | Mandelonitrile <-> HCN + Benzaldehyde | cytosol_0 | 4.1.2.10 | MIT1002_02433 | -
formamide hydro lyase cyanide forming | Formamide <-> H2O + HCN | cytosol_0 | 2.7.1.59, 4.2.1.66, 5.1.3.8 | MIT1002_02430 | -
L-cysteine hydrogen-sulfide-lyase (adding HCN) | L-Cysteine + HCN <-> H+ + H2S + L-3-Cyanoalanine | cytosol_0 | 4.4.1.9 | MIT1002_03774 or MIT1002_01715 | -
(5-Glutamyl)-peptide:amino-acid 5-glutamyltransferase | L-Glutamate + L-3-Cyanoalanine <-> H2O + gamma-Glutamyl-beta-cyanoalanine | cytosol_0 | 2.3.2.2 | MIT1002_02259 or MIT1002_00538 or MIT1002_00419 | -
(Z)-phenylacetaldehyde-oxime hydro-lyase | (Z)-Phenylacetaldehyde oxime <-> H2O + Benzyl cyanide | cytosol_0 | 4.99.1.7 | MIT1002_00544 | -

Genes: MIT1002_00538, MIT1002_00419, MIT1002_02259, MIT1002_03840, MIT1002_02430, MIT1002_03774, MIT1002_01715, MIT1002_00544, MIT1002_02433

Subsystem: Cyanoamino acid metabolism